One subsystem of AGORA2 Escherichia coli 2720900, a genome-scale metabolic model of Escherichia coli 2720900, version 2.01: 6 reactions and 14 genes.

reaction | equation | compartment | EC | gene rule | PMID
Retinol Dehydrogenase (All-Trans) | Nicotinamide adenine dinucleotide + All-trans-Retinol <=> proton + Nicotinamide adenine dinucleotide - reduced + All-trans-Retinal | cytosol | 1.1.1.1, 1.1.1.105 | WP_001349988.1 or EC2720900_RS17730 or WP_071596638.1 or EC2720900_RS16320 or EC2720900_RS22235 or WP_000737340.1 or WP_001443420.1 or WP_071596619.1 or EC2720900_RS04880 or EC2720900_RS01810 | -
Retinal Dehydrogenase | Water + Nicotinamide adenine dinucleotide + All-trans-Retinal => 2 proton + Nicotinamide adenine dinucleotide - reduced + all-trans-retinoate | cytosol | 1.2.1.36 | EC2720900_RS16725 | -
Retinol Isomerase (11-Cis) | All-trans-Retinol <=> 11-cis-retinol | cytosol | 5.2.1.7 | WP_001216325.1 | -
Long-Chain-Alcohol O-Fatty-Acyltransferase | Palmitoyl-CoA (n-C16:0CoA) + 11-cis-retinol <=> 11-Cis-Retinyl-Palmitate + Coenzyme A | cytosol | 2.3.1.75, 2.3.1.76, 2.3.1.135 | WP_000086722.1 or EC2720900_RS12150 | -
Acyl-CoA:retinol O-acyltransferase | Acyl coenzyme A + All-trans-Retinol <=> Retinyl Ester + Coenzyme A + proton | cytosol | - | EC2720900_RS12150 or WP_000086722.1 | -
retinal:NAD+ oxidoreductase | 9-cis-Retinal + Water + Nicotinamide adenine dinucleotide <=> 9-cis-retinoate + 2 proton + Nicotinamide adenine dinucleotide - reduced | cytosol | - | EC2720900_RS16725 | -

Genes: WP_000086722.1, EC2720900_RS12150, EC2720900_RS16725, WP_001349988.1, EC2720900_RS17730, WP_071596638.1, EC2720900_RS16320, EC2720900_RS22235, WP_000737340.1, WP_001443420.1, WP_071596619.1, EC2720900_RS04880, EC2720900_RS01810, WP_001216325.1

Subsystem: Vitamin A metabolism